One subsystem of 1316411.3 (emmamglass/PATHGENN), a genome-scale metabolic model of Streptococcus sp. HSISS2: 21 reactions and 7 genes.
The model file names no subsystems; reactions are grouped by the subsystem or pathway that their identifiers have in BiGG, VMH, KEGG or MetaCyc, so a group may be only a fragment of its pathway.
Identifiers like ssah:HSISS4_01053 are KEGG genes, often of other species, which seem to stand in for this genome's matching genes.

- Chloral hydrate + NADH + H+ <=> Trichloroethanol + H2O + NAD in the cytosol. Trichloroethanol:NAD+ oxidoreductase (EC 1.1.1.1), encoded by ssah:HSISS4_01053 or stc:str0936 or lfu:HR49_11570 or stl:stu0936.
- 1,2-Dihydronaphthalene-1,2-diol + NADP => 1,2-Naphthalenediol + NADPH + H+ in the cytosol. 1,2-Dihydronaphthalene-1,2-diol dehydrogenase (EC 1.3.1.20), encoded by pkb:B4V02_20495.
- 2,3-Epoxyaflatoxin B1 + GSH <=> Aflatoxin B1exo-8,9-epoxide-GSH in the cytosol. glutathione-S-transferase (EC 2.5.1.18), encoded by sar:SAR0971 or sjp:SJA_C1-19860.
- 2,2-Dichlorooxirane + GSH <=> 2-(S-Glutathionyl)acetyl chloride + H+ + Cl- in the cytosol. 1,1-Dichloroethylene-Epoxide:Glutathione S-(Chloroepoxyethyl)Transferase [2-(S-Glutathionyl)Acetyl-Chloride-Forming] (EC 2.5.1.18), encoded by sar:SAR0971 or sjp:SJA_C1-19860.
- TCE + GSH <=> DCVG + H+ + Cl- in the cytosol. Trichloroethene:Glutathione S-(1,2-Dichlorovinyl)Transferase (EC 2.5.1.18), encoded by sar:SAR0971 or sjp:SJA_C1-19860.
- GSH + 2-(S-Glutathionyl)acetyl chloride <=> 2-(S-Glutathionyl)acetyl glutathione + H+ + Cl- in the cytosol. 2-(S-Glutathionyl)Acetyl-Chloride:Glutathione 2-(S-Glutathionyl)Acetyltransferase (EC 2.5.1.18), encoded by sar:SAR0971 or sjp:SJA_C1-19860.
- Chloroacetyl chloride + GSH <=> S-(2-Chloroacetyl)glutathione + H+ + Cl- in the cytosol. Chloroacetyl-Chloride:Glutathione S-Chloroacetyltransferase (EC 2.5.1.18), encoded by sar:SAR0971 or sjp:SJA_C1-19860.
- 1-Nitronaphthalene-5,6-oxide + GSH <=> 1-Nitro-5-hydroxy-6-glutathionyl-5,6-dihydronaphthalene in the cytosol. 1-Nitro-5-Hydroxy-6-Glutathionyl-5,6-Dihydronaphthalene Glutathione-Lyase (Epoxide-Forming) (EC 2.5.1.18), encoded by sar:SAR0971 or sjp:SJA_C1-19860.
- 1-Nitronaphthalene-7,8-oxide + GSH <=> 1-Nitro-7-hydroxy-8-glutathionyl-7,8-dihydronaphthalene in the cytosol. 1-Nitro-7-Hydroxy-8-Glutathionyl-7,8-Dihydronaphthalene Glutathione-Lyase (Epoxide-Forming) (EC 2.5.1.18), encoded by sar:SAR0971 or sjp:SJA_C1-19860.
- Bromobenzene-2,3-oxide + GSH <=> 2,3-Dihydro-2-S-glutathionyl-3-hydroxy bromobenzene in the cytosol. 2,3-Dihydro-2-S-Glutathionyl-3-Hydroxy Bromobenzene Glutathione-Lyase (Epoxide-Forming) (EC 2.5.1.18), encoded by sar:SAR0971 or sjp:SJA_C1-19860.
- Benzo[a]pyrene-cis-7,8-dihydrodiol + GSH <=> 7,8-Dihydro-7-hydroxy-8-S-glutathionyl-benzo[a]pyrene + H2O in the cytosol. 7,8-dihydro-7-hydroxy-8-S-glutathionyl-benzo[a]pyrene hydrolase (EC 2.5.1.18), encoded by sar:SAR0971 or sjp:SJA_C1-19860.
- (1S,2R)-Naphthalene epoxide + GSH <=> (1S)-Hydroxy-(2S)-glutathionyl-1,2-dihydronaphthalene in the cytosol. (1S)-Hydroxy-(2S)-Glutathionyl-1,2-Dihydronaphthalene Glutathione-Lyase (Epoxide-Forming) (EC 2.5.1.18), encoded by sar:SAR0971 or sjp:SJA_C1-19860.
- 2,2-Dichloroacetaldehyde + GSH <=> S-(2,2-Dichloro-1-hydroxy)ethyl glutathione in the cytosol. S-(2,2-Dichloro-1-Hydroxy)Ethyl-Glutathione 2,2-Dichloroacetaldehyde-Lyase (Glutathione-Forming) (EC 2.5.1.18), encoded by sar:SAR0971 or sjp:SJA_C1-19860.
- Benzo[a]pyrene-4,5-oxide + GSH <=> 4,5-Dihydro-4-hydroxy-5-S-glutathionyl-benzo[a]pyrene in the cytosol. 4,5-Dihydro-4-Hydroxy-5-S-Glutathionyl-Benzo[A]Pyrene Glutathione-Lyase (Epoxide-Forming) (EC 2.5.1.18), encoded by sar:SAR0971 or sjp:SJA_C1-19860.
- 2-Bromoacetaldehyde + GSH <=> HBr + S-(Formylmethyl)glutathione + H+ in the cytosol. 2-Bromoacetaldehyde:Glutathione S-(Formylmethyl)Transferase (EC 2.5.1.18), encoded by sar:SAR0971 or sjp:SJA_C1-19860.
- 1,2-Dibromoethane + GSH <=> Glutathione episulfonium ion + H+ + 2 HBr in the cytosol. 1,2-Dibromoethane:Glutathione Ethylenetransferase (EC 2.5.1.18), encoded by sar:SAR0971 or sjp:SJA_C1-19860.
- GSH + (1S,2R)-Naphthalene epoxide <=> (1R)-Glutathionyl-(2R)-hydroxy-1,2-dihydronaphthalene in the cytosol. (1R)-Glutathionyl-(2R)-Hydroxy-1,2-Dihydronaphthalene Glutathione-Lyase (Epoxide-Forming) (EC 2.5.1.18), encoded by sar:SAR0971 or sjp:SJA_C1-19860.
- Bromobenzene-3,4-oxide + GSH <=> 3,4-Dihydro-3-hydroxy-4-S-glutathionyl bromobenzene in the cytosol. 3,4-Dihydro-3-Hydroxy-4-S-Glutathionyl Bromobenzene Glutathione-Lyase (Epoxide-Forming) (EC 2.5.1.18), encoded by sar:SAR0971 or sjp:SJA_C1-19860.
- GSH + 1-Nitronaphthalene-5,6-oxide <=> 1-Nitro-5-glutathionyl-6-hydroxy-5,6-dihydronaphthalene in the cytosol. 1-Nitro-5-Glutathionyl-6-Hydroxy-5,6-Dihydronaphthalene Glutathione-Lyase (Epoxide-Forming) (EC 2.5.1.18), encoded by sar:SAR0971 or sjp:SJA_C1-19860.
- (1R,2S)-Naphthalene epoxide + GSH <=> (1R)-Hydroxy-(2R)-glutathionyl-1,2-dihydronaphthalene in the cytosol. (1R)-Hydroxy-(2R)-Glutathionyl-1,2-Dihydronaphthalene Glutathione-Lyase (Epoxide-Forming) (EC 2.5.1.18), encoded by sar:SAR0971 or sjp:SJA_C1-19860.
- GSH + 1-Nitronaphthalene-7,8-oxide <=> 1-Nitro-7-glutathionyl-8-hydroxy-7,8-dihydronaphthalene in the cytosol. 1-Nitro-7-Glutathionyl-8-Hydroxy-7,8-Dihydronaphthalene Glutathione-Lyase (Epoxide-Forming) (EC 2.5.1.18), encoded by sar:SAR0971 or sjp:SJA_C1-19860.

Subsystem: Metabolism of xenobiotics by cytochrome P450